Histidine metabolism in Salmonella enterica subsp enterica serovar Newport str CVM N18486
Subsystem of AGORA2 Salmonella enterica subsp enterica serovar Newport str CVM N18486, a genome-scale metabolic model of Salmonella enterica subsp enterica serovar Newport str CVM N18486, version 2.01. It holds 19 reactions and 25 genes.

- ATP + 5-Phospho-alpha-D-ribose 1-diphosphate -> Diphosphate + 1-(5-Phosphoribosyl)-ATP in the cytosol. ATP phosphoribosyltransferase (EC 2.4.2.17), encoded by 858306.3.1097_1.peg.
- H2O + 1-(5-Phosphoribosyl)-ATP -> H+ + Diphosphate + 1-(5-Phosphoribosyl)-AMP in the cytosol. phosphoribosyl-ATP pyrophosphatase (EC 3.6.1.31), encoded by 858306.3.1090_5_4.peg.
- H2O + 1-(5-Phosphoribosyl)-AMP -> 1-(5-Phosphoribosyl)-5-[(5-phosphoribosylamino)methylideneamino]imidazole-4-carboxamide in the cytosol. phosphoribosyl-AMP cyclohydrolase (EC 3.5.4.19), encoded by 858306.3.1090_5_4.peg.
- 1-(5-Phosphoribosyl)-5-[(5-phosphoribosylamino)methylideneamino]imidazole-4-carboxamide <-> 5-[(5-phospho-1-deoxyribulos-1-ylamino)methylideneamino]-1-(5-phosphoribosyl)imidazole-4-carboxamide in the cytosol. 1-(5-phosphoribosyl)-5-[(5-phosphoribosylamino)methylideneamino)imidazole-4-carboxamide isomerase (EC 5.3.1.16), encoded by 858306.3.1092_6.peg.
- L-glutamine + 5-[(5-phospho-1-deoxyribulos-1-ylamino)methylideneamino]-1-(5-phosphoribosyl)imidazole-4-carboxamide -> 5-Amino-1-(5-Phospho-D-ribosyl)imidazole-4-carboxamide + D-erythro-1-(Imidazol-4-yl)glycerol 3-phosphate + L-glutamate + H+ in the cytosol. Imidazole-glycerol-3-phosphate synthase (EC 2.4.2.-), encoded by 858306.3.1093_7.peg.
- D-erythro-1-(Imidazol-4-yl)glycerol 3-phosphate -> H2O + 3-(Imidazol-4-yl)-2-oxopropyl phosphate in the cytosol. imidazoleglycerol-phosphate dehydratase (EC 4.2.1.19), encoded by 858306.3.1094_11_8.peg.
- 2-Oxoglutarate + L-Histidinol phosphate <-> L-glutamate + 3-(Imidazol-4-yl)-2-oxopropyl phosphate in the cytosol. Histidinol-phosphate aminotransferase (EC 2.6.1.9), encoded by 858306.3.1095_9.peg.
- H2O + L-Histidinol phosphate -> L-Histidinol + phosphate in the cytosol. histidinol-phosphatase (EC 3.1.3.15), encoded by 858306.3.1094_11_8.peg.
- H2O + L-Histidinol + 2 NAD+ -> 3 H+ + L-histidine + 2 NADH in the cytosol. histidinol dehydrogenase (EC 1.1.1.23), encoded by 858306.3.1096_15.peg.
- L-histidine -> Ammonium + Urocanate in the cytosol. Histidase (EC 4.3.1.3), encoded by SEEN486_RS13400 or WP_001095242.1.
- H2O + Urocanate -> 4-Imidazolone-5-propanoate in the cytosol. Urocanase (EC 4.2.1.49), encoded by SEEN486_RS13395 or WP_001115210.1.
- 4-Imidazolone-5-propanoate + H2O -> N-Formimidoyl-L-glutamate + H+ in the cytosol. Imidazolonepropionase (EC 3.5.2.7), encoded by WP_001249506.1 or SEEN486_RS13380.
- N-Formimidoyl-L-glutamate + H2O + H+ -> Formamide + L-glutamate in the cytosol. formimidoylglutamase (EC 3.5.3.8), encoded by SEEN486_RS07260.
- H+ + L-histidine -> CO2 + Histamine in the cytosol. Histidine Decarboxylase (EC 4.1.1.22, 4.1.1.28), encoded by SEEN486_RS06990 or WP_001005548.1.
- L-Histidinol + NAD+ <-> H+ + L-Histidinal + NADH in the cytosol. L-histidinol:NAD+ oxidoreductase, encoded by (SEEN486_RS19800 or WP_000009622.1) or (WP_000009622.1 or SEEN486_RS19800).
- H2O + L-Histidinal + NAD+ -> 2 H+ + L-histidine + NADH in the cytosol. L-histidinal:NAD+ oxidoreductase, encoded by (WP_000009622.1 or SEEN486_RS19800) or (SEEN486_RS19800 or WP_000009622.1).
- H2O + imidazole-4-acetaldehyde + NAD+ -> 2 H+ + imidazol-4-ylacetate + NADH in the cytosol. Imidazole Acetaldeyde Dehydrogenase (EC 1.2.1.3), encoded by WP_001097680.1 or SEEN486_RS01945 or WP_000153505.1 or WP_000183994.1.
- H2O + Indole-3-acetamide -> indole-3-acetate + Ammonium in the cytosol. iad[c] amidohydrolase (EC 3.5.1.4), encoded by SEEN486_RS10985.
- H2O + N-Formyl-L-aspartate <-> L-aspartate + Formate in the cytosol. N-Formyl-L-aspartate amidohydrolase, encoded by WP_000026689.1 or SEEN486_RS15805.

Genes: 858306.3.1097_1.peg, SEEN486_RS07260, SEEN486_RS13400, WP_001095242.1, SEEN486_RS06990, WP_001005548.1, 858306.3.1096_15.peg, SEEN486_RS19800, WP_000009622.1, 858306.3.1094_11_8.peg, 858306.3.1095_9.peg, 858306.3.1093_7.peg, WP_001097680.1, SEEN486_RS01945, WP_000153505.1, WP_000183994.1, SEEN486_RS10985, WP_001249506.1, SEEN486_RS13380, WP_000026689.1, SEEN486_RS15805, 858306.3.1090_5_4.peg, 858306.3.1092_6.peg, SEEN486_RS13395, WP_001115210.1